biomass (sysbiolux/ISB705MetabolicNetworkModeling): Sphingolipid metabolism
Organism: Homo sapiens
40 reactions and 94 genes.

- Galactosyl Glucosyl Ceramide + Uridine diphosphategalactose -> Hydrogen Ion + Trihexosylceramide (d18:1/12:0) + Uridine 5'-diphosphate in the Golgi apparatus. Lactosylceramide 4-Alpha-Galactosyltransferase, encoded by A4GALT. MetaNetX MNXR95128.
- Trihexosylceramide (d18:1/12:0) + Uridine diphosphate-N-acetylgalactosamine -> Hydrogen Ion + Uridine 5'-diphosphate + Tetrahexosylceramide (d18:1/12:0) in the Golgi apparatus. "Beta-1, 3-Galactosyltransferase 3", encoded by B3GALNT1 or B3GALNT1 or B3GALNT1 or B3GALNT1. MetaNetX MNXR96155.
- N-Acetylgalactosamine + Tetrahexosylceramide (d18:1/12:0) -> Beta GalNAc globoside (homo sapiens) + H2O in the Golgi apparatus. "UDP-GlcNac:Betagal Beta-1, 3-N-Acetylglucosaminyltransferase 3, Golgi Apparatus", encoded by B3GNT3. MetaNetX MNXR96192.
- H2O + Sulfatide Galactocerebroside -> Hydrogen Ion + Galactosylceramide (d18:1/16:0) + Sulfate in the lysosome. Arylsulfatase A, encoded by ARSA. MetaNetX MNXR95959.
- Beta GalNAc globoside (homo sapiens) + Hydrogen Ion + Uridine 5'-diphosphate -> Tetrahexosylceramide (d18:1/12:0) + Uridine diphosphate-N-acetylgalactosamine in the lysosome. "N-Acetylgalactosaminidase, Beta-", no gene assigned. MetaNetX MNXR101901.
- H2O + N-Acylsphingosine -> R Total + Sphingosine in the lysosome. N-Acylsphingosine Amidohydrolase, encoded by ASAH1 or ASAH1. MetaNetX MNXR96040.
- Phosphoadenosine phosphosulfate + Galactosylceramide (d18:1/16:0) -> Hydrogen Ion + "Adenosine 3',5'-diphosphate" + Sulfatide Galactocerebroside in the Golgi apparatus. Galactosylceramide Sulfotransferase, encoded by GAL3ST1. MetaNetX MNXR99924.
- Galactosyl Glucosyl Ceramide + Cytidine monophosphate N-acetylneuraminic acid -> Hydrogen Ion + Cytidine monophosphate + Ganglioside GM3 (d18:1/12:0) in the Golgi apparatus. "Lactosylceramide Alpha-2, 3-Sialyltransferase, Golgi Apparatus", encoded by ST3GAL5. MetaNetX MNXR104391.
- Cytidine monophosphate N-acetylneuraminic acid + Ganglioside GM3 (d18:1/12:0) -> Hydrogen Ion + Cytidine monophosphate + Ganglioside GD3 (d18:1/12:0) in the Golgi apparatus. "Beta-Galactoside Alpha-2, 3-Sialyltransferase", encoded by ST8SIA1. MetaNetX MNXR104578.
- Acetyl-CoA + Ganglioside GD3 (d18:1/12:0) -> CoA + 9-O-Acetylated Gd3 in the Golgi apparatus. Ganglioside O-Acetylation, encoded by SLC33A1. MetaNetX MNXR100036.
- ATP + Sphingosine -> Hydrogen Ion + ADP + Sphingosine 1-phosphate in the cytosol. Sphingosine Kinase 2 (EC 2.7.1.91), encoded by SPHK2 or SPHK1. MetaNetX MNXR104485.
- Hydrogen Ion + NADPH + 3-Dehydrosphinganine -> NADP + Sphinganine in the cytosol. 3-Dehydrosphinganine Reductase (EC 1.1.1.102), encoded by KDSR. KEGG R02978; MetaNetX MNXR94866.
- Sphinganine + R Total Coenzyme A -> Hydrogen Ion + CoA + Dihydroceramide in the cytosol. Dihydrosphingosine N-Acyltransferase, no gene assigned. MetaNetX MNXR97789.
- NADP + Dihydroceramide -> Hydrogen Ion + NADPH + N-Acylsphingosine in the cytosol. Dihydroceramide Desaturase, encoded by DEGS1 or DEGS1 or DEGS2. MetaNetX MNXR97385.
- Phosphatidylcholine + N-Acylsphingosine -> Diglyceride + Sphingomyelin in the cytosol. Sphingomyelin Synthase (Homo Sapiens), encoded by SGMS1. MetaNetX MNXR104453.
- H2O + Sphingomyelin -> Hydrogen Ion + N-Acylsphingosine + Phosphorylcholine in the cytosol. Sphingomyelin Phosphodiesterase (EC 3.1.4.12), encoded by SMPD3 or SMPD2 or SMPD4 or SMPD1 or ENPP7.
- S-Adenosylmethionine + Phosphodimethylethanolamine <-> S-Adenosylhomocysteine + Phosphorylcholine in the cytosol. S-Adenosyl-L-Methionine:Phosphodimethylethanolamine N-Methyltransferase (EC 2.1.1.103), no gene assigned. KEGG R06869; MetaNetX MNXR105386.
- S-Adenosylmethionine + N-Methylethanolaminium Phosphate <-> 2 Hydrogen Ion + S-Adenosylhomocysteine + Phosphodimethylethanolamine in the cytosol. S-Adenosyl-L-Methionine:Methylethanolamine Phosphate N-Methyltransferase (EC 2.1.1.103), no gene assigned. KEGG R06868; MetaNetX MNXR105385.
- Hydrogen Ion + L-Serine + Palmityl-CoA -> CO2 + 3-Dehydrosphinganine + CoA in the cytosol. Serine C-Palmitoyltransferase (EC 2.3.1.50), encoded by SPTLC1 and SPTLC2 and SPTLC3. KEGG R01281; MetaNetX MNXR104347.
- Hydrogen Ion + NADPH + Hexadecenal -> NADP + Palmitaldehyde in the cytosol. Hexadecanal:NADP+ Delta2-Oxidoreductase, no gene assigned. MetaNetX MNXR105474.
- N-Acylsphingosine + Uridine diphosphate glucose -> Hydrogen Ion + D-Glucosyl-N-Acylsphingosine + Uridine 5'-diphosphate in the cytosol. Ceramide Glucosyltransferase (EC 2.4.1.80), encoded by UGCG.
- H2O + D-Glucosyl-N-Acylsphingosine -> N-Acylsphingosine + D-Glucose in the cytosol. Glucosylceramidase, encoded by GBA1 or GBA1 or GBA1 or GBA1 or GBA1. MetaNetX MNXR100050.
- N-Acylsphingosine [extracellular space] <-> N-Acylsphingosine [cytosol]. Ceramide Diffusion, no gene assigned.
- Sphinganine + ATP -> Hydrogen Ion + ADP + Sphinganine 1-phosphate in the cytosol. Sphingolipid Long Chain Base Kinase (Sphinganine) (EC 2.7.1.91), encoded by SPHK2 or SPHK1. KEGG R02976; MetaNetX MNXR104439.
- H2O + Sphinganine 1-phosphate -> Sphinganine + Phosphate in the cytosol. 3-Sn-Phosphatidate Phosphohydrolase Sphingolipid Metabolism (EC 3.1.3.4), encoded by PLPP1 or SGPP1 or PLPP2 or PLPP3 or SGPP2.
- Sphingosine 1-phosphate -> O-Phosphoethanolamine + Hexadecenal in the cytosol. Sphinganine-1-Phosphate Palmitaldehyde-Lyase Sphingolipid Metabolism, encoded by SGPL1. MetaNetX MNXR104367.
- H2O + Ganglioside Gm1 -> D-Galactose + Ganglioside GM2 (d18:1/12:0) in the lysosome. "Beta-Galactosidase, Lysosomal", encoded by (CTSA) and (GLB1) and (GALNS) and (NEU1) and (PSAP) or (CTSA) and (GLB1) and (GALNS) and (NEU1) and (GM2A) or (CTSA) and (GLB1) and (PSAP) or (CTSA) and (GLB1) and (GM2A).
- H2O + Ganglioside GM2 (d18:1/12:0) -> N-Acetylgalactosamine + Ganglioside GM3 (d18:1/12:0) in the lysosome. "Hexosaminidase A, Lysosomal", encoded by HEXA and HEXB and GM2A.
- H2O + Ganglioside GM3 (d18:1/12:0) -> N-Acetylneuraminic acid + Galactosyl Glucosyl Ceramide in the lysosome. "Sialidase, Lysosomal (Neu1)", encoded by GLB1 and NEU1 and CTSA and GALNS.
- H2O + Ganglioside GA1 (d18:1/12:0) -> D-Galactose + Ganglioside GA2 (d18:1/12:0) in the lysosome. "Beta-Galactosidase, Lysosomal", encoded by (CTSA) and (GLB1) and (GALNS) and (NEU1) and (PSAP) or (CTSA) and (GLB1) and (GALNS) and (NEU1) and (GM2A) or (CTSA) and (GLB1) and (PSAP) or (CTSA) and (GLB1) and (GM2A).
- H2O + Ganglioside GA2 (d18:1/12:0) -> N-Acetylgalactosamine + Galactosyl Glucosyl Ceramide in the lysosome. Hexosaminidase A;Lysosomal Or Hexosaminidase B;Lysosomal, encoded by (HEXA and HEXB and GM2A) or (HEXB and GM2A).
- H2O + D-Glucosyl-N-Acylsphingosine -> D-Glucose + N-Acylsphingosine in the extracellular space. "Beta-Glucosidase, Plasma Membrane (Gba2)", encoded by GBA2.
- Phosphatidylcholine + N-Acylsphingosine -> Diglyceride + Sphingomyelin in the extracellular space. Sphingomyelin Synthase 2, encoded by SGMS2.
- H2O + Gd1C -> N-Acetylneuraminic acid + Gm1B in the extracellular space. "Sialidase, Plasma Membrane (Neu3)", no gene assigned.
- H2O + Gm1B -> N-Acetylneuraminic acid + Ganglioside GA1 (d18:1/12:0) in the extracellular space. "Sialidase, Plasma Membrane (Neu3)", encoded by NEU3.
- H2O + Gq1B -> N-Acetylneuraminic acid + Gt1B in the extracellular space. "Sialidase, Plasma Membrane (Neu3)", encoded by NEU3.
- H2O + Gt1B -> N-Acetylneuraminic acid + Gd1B in the extracellular space. "Sialidase, Plasma Membrane (Neu3)", encoded by NEU3.
- H2O + Gd1B -> N-Acetylneuraminic acid + Ganglioside Gm1 in the extracellular space. "Sialidase, Plasma Membrane (Neu3)", encoded by NEU3.
- D-Glucosyl-N-Acylsphingosine + Uridine diphosphategalactose -> Hydrogen Ion + Uridine 5'-diphosphate + Galactosyl Glucosyl Ceramide in the endoplasmic reticulum. HMR 0765 (EC 2.4.1.-), encoded by GLT8D1 or B4GALT7 or PIGV or PIGB or POMGNT1 or B4GALT1 or UGGT2 or GALNTL5 or GALNT7 or B4GALT2 or A4GNT or B4GALT6 or PIGZ or GLT8D2 or B4GALT4 or GCNT7 or STT3A or UGGT1 or B4GALNT3 or PIGM or OGT or GBGT1 or B3GNT7 or B4GALT5 or B4GALT3 or B3GALT2 or B3GALNT2 or POGLUT1 or STT3B or B4GALNT2 or MGAT5B or B3GNT2 or B3GALT1 or FUT9 or POFUT3 or QTGAL or B3GNT4 or B3GNT5 or B3GNT8 or B3GNT3 or FUT7 or B4GALNT4 or B3GALT5 or B3GLCT or ALG1L1P or FUT4 or POFUT4 or B3GNT6 or GLT6D1 or MGAT4D or GCNT2P1 or B3GNT9 or ALG1L2.
- ATP + Sphingosine -> Hydrogen Ion + ADP + Sphingosine 1-phosphate in the nucleus. Sphingosine Kinase 2, encoded by SPHK2.

Genes: KDSR, A4GALT, ARSA, ASAH1, B3GALNT1, B3GNT3, DEGS1, DEGS2, GAL3ST1, SLC33A1, GBA1, SPTLC1, SPTLC2, SPTLC3, ST3GAL5, SGMS1, SPHK2, SPHK1, ST8SIA1, SGPL1, PLPP1, SGPP1, PLPP2, PLPP3, SGPP2, CTSA, GLB1, GALNS, NEU1, PSAP, GM2A, GBA2, HEXA, HEXB, NEU3, SGMS2, UGCG, GLT8D1, B4GALT7, PIGV, PIGB, POMGNT1, B4GALT1, UGGT2, GALNTL5, GALNT7, B4GALT2, A4GNT, B4GALT6, PIGZ, GLT8D2, B4GALT4, GCNT7, STT3A, UGGT1, B4GALNT3, PIGM, OGT, GBGT1, B3GNT7, B4GALT5, B4GALT3, B3GALT2, B3GALNT2, POGLUT1, STT3B, B4GALNT2, MGAT5B, B3GNT2, B3GALT1, FUT9, POFUT3, QTGAL, B3GNT4, B3GNT5, B3GNT8, FUT7, B4GALNT4, B3GALT5, B3GLCT, ALG1L1P, FUT4, POFUT4, B3GNT6, GLT6D1, MGAT4D, GCNT2P1, B3GNT9, ALG1L2, SMPD3, SMPD2, SMPD4, SMPD1, ENPP7